AGORA2 Escherichia coli KTE120: Methionine and cysteine metabolism
Organism: Escherichia coli KTE120
28 reactions and 37 genes.

1. homoserine O-succinyltransferase (HSST), EC 2.3.1.46
   L-homoserine + Succinyl-CoA => CoA + O-Succinyl-L-homoserine  (cytosol)
   Genes: 1169379.3.4496.peg
   MetaNetX MNXR3051

2. O-succinylhomoserine lyase reversible (SHSL1r), EC 4.2.99.9
   L-cysteine + O-Succinyl-L-homoserine <=> L-cystathionine + H+ + Succinate  (cytosol)
   Genes: WP_001295694.1 or WII_RS17155
   MetaNetX MNXR15065

3. cystathionine b-lyase (CYSTL), EC 4.4.1.8
   L-cystathionine + H2O => L-homocysteine + Ammonium + Pyruvate  (cytosol)
   Genes: 1169379.3.3444_18.peg
   MetaNetX MNXR93712

4. Adenosylhomocysteinase (AHC), EC 3.3.1.1
   S-Adenosyl-L-homocysteine + H2O <=> Adenosine + L-homocysteine  (cytosol)
   Genes: WP_001673479.1
   MetaNetX MNXR578

5. Cystathionine Beta-Synthase (CYSTS), EC 4.2.1.22
   L-homocysteine + L-serine => L-cystathionine + H2O  (cytosol)
   Genes: 1169379.3.2746_5.peg or 1169379.3.2754_7.peg
   Rhea 10115; KEGG R01290; MetaNetX MNXR97019

6. Methionine Synthase (METS), EC 2.1.1.13
   5-Methyltetrahydrofolate + L-homocysteine => H+ + L-methionine + 5,6,7,8-Tetrahydrofolate  (cytosol)
   Genes: 1169379.3.4503.peg
   Rhea 11175; KEGG R00946; MetaNetX MNXR101481

7. Methionine Adenosyltransferase (METAT), EC 2.5.1.6
   ATP + H2O + L-methionine => S-Adenosyl-L-methionine + phosphate + Diphosphate  (cytosol)
   Genes: WII_RS22330
   Rhea 21083; KEGG R00177; MetaNetX MNXR101407

8. Methyltransferase (5MTHCYST), EC 2.1.1.-
   5 Methyltetrahydropteroyltri L glutamate + S-Adenosyl-L-homocysteine + H+ <=> S-Adenosyl-L-methionine + Tetrahydropteroyltri L glutamate  (cytosol)
   Genes: WII_RS17700 or WP_000153907.1
   MetaNetX MNXR29256

9. S-adenosyl-L-methionine:(S)-coclaurine-N-methyltransferase (AMETCMT)
   S-Adenosyl-L-methionine + (S)-Coclaurine <=> S-Adenosyl-L-homocysteine + H+ + (S)-N-Methylcoclaurine  (cytosol)
   Genes: WII_RS06205 or WP_001286597.1

10. S-adenosylhomocysteine nucleosidase reversible (AHCYSNS_r), EC 3.2.2.9
   S-Adenosyl-L-homocysteine + H2O <=> Adenine + S-Ribosyl-L-homocysteine  (cytosol)
   Genes: WII_RS11085 and WII_RS11085
   MetaNetX MNXR579

11. S-ribosylhomocysteine cleavage enzyme (RHCCE), EC 4.4.1.21
   S-Ribosyl-L-homocysteine => 4,5-dihydroxy-2,3-pentanedione + L-homocysteine  (cytosol)
   Genes: WII_RS23675 or WP_001130211.1
   MetaNetX MNXR4623

12. 5 methyltetrahydropteroyltriglutamate homocysteine S methyltransferase (MTHPTGHM), EC 2.1.1.14
   5 Methyltetrahydropteroyltri L glutamate + L-homocysteine => L-methionine + Tetrahydropteroyltri L glutamate  (cytosol)
   Genes: 1169379.3.4314_18.peg
   MetaNetX MNXR7613

13. methionine g lyase (METGL), EC 4.4.1.11
   H2O + L-methionine => 2-Oxobutanoate + Methanethiol + Ammonium  (cytosol)
   Genes: WII_RS03995
   MetaNetX MNXR83302

14. O-succinylhomoserine lyase (elimination), reversible (SHSL4r), EC 4.2.99.9
   H2O + O-Succinyl-L-homoserine <=> 2-Oxobutanoate + H+ + Ammonium + Succinate  (cytosol)
   Genes: WII_RS17155 or WP_001295694.1
   MetaNetX MNXR84197

15. L-methionine methanethiol-lyase (METML)
   L-methionine <=> 2-Aminobut-2-enoate + Methanethiol  (cytosol)
   Genes: WII_RS03995

16. L-methionine-S-oxide reductase, reversible (METSOXR1r), EC 1.8.4.13, 1.8.4.14
   L-Methionine Sulfoxide + Reduced thioredoxin <=> H2O + L-methionine + Oxidized thioredoxin  (cytosol)
   Genes: WII_RS15740
   MetaNetX MNXR83306

17. cysteine synthase (Thiosulfate) (CYSS3r), EC 2.5.1.47
   O-Acetyl-L-serine + Reduced thioredoxin + thiosulfate(2-) <=> Acetate + L-cysteine + H+ + Sulfite + Oxidized thioredoxin  (cytosol)
   Genes: WII_RS01110
   MetaNetX MNXR82091

18. Cysteine Desulfhydrase (CYSDS), EC 4.4.1.1
   L-cysteine + H2O => Hydrogen sulfide + Ammonium + Pyruvate  (cytosol)
   Genes: WII_RS21860 or WP_001320425.1
   MetaNetX MNXR82085

19. cysteine synthase (CYSS), EC 2.5.1.47
   O-Acetyl-L-serine + Hydrogen sulfide => Acetate + L-cysteine + H+  (cytosol)
   Genes: 1169379.3.2746_5.peg or 1169379.3.2754_7.peg
   MetaNetX MNXR30965

20. O-Acetyl-L-homoserine succinate-lyase (adding cysteine) (METB1), EC 2.5.1.48
   O-Acetyl-L-homoserine + L-cysteine => Acetate + L-cystathionine + H+  (cytosol)
   Genes: 1169379.3.4429.peg
   MetaNetX MNXR79604

21. 3-sulfolactate bisulfite-lyase (SLBSL)
   3-Sulfolactate <=> H+ + Pyruvate + Sulfite  (cytosol)
   Genes: WII_RS05440 or WP_001237796.1

22. 3-Mercaptopyruvate:Cyanide Sulfurtransferase (HMR_6515), EC 2.8.1.2
   3-mercaptopyruvate + Sulfite => Pyruvate + thiosulfate(2-)  (cytosol)
   Genes: WP_000951213.1 or WII_RS10515
   Rhea 21743; KEGG R03105

23. S-adenosyl-L-methionine:S-adenosyl-L-methionine 3-amino-3-carboxypropyltransferase (AMTH3A3CPT)
   3 S-Adenosyl-L-methionine <=> 3 5-Methylthioadenosine + 4 H+ + Nicotianamine  (cytosol)
   Genes: WII_RS01110

24. 3-Mercaptolactate:NAD+ Oxidoreductase (MCLOR), EC 1.1.1.27
   3-Mercaptolactate + NAD+ <=> H+ + 3-mercaptopyruvate + NADH  (cytosol)
   Genes: WII_RS18835
   MetaNetX MNXR69411

25. 3-Mercaptopyruvate Sulfurtransferase (MCPST), EC 2.8.1.2
   hydrogen cyanide + 3-mercaptopyruvate => H+ + Pyruvate + thiocyanate  (cytosol)
   Genes: WII_RS10515 or WP_000951213.1
   KEGG R03106; MetaNetX MNXR101422

26. RE3009C
   Phosphoadenosine phosphosulfate + Reduced thioredoxin => 2 H+ + adenosine 3,5-bismonophosphate(4-) + Sulfite + Oxidized thioredoxin  (cytosol)
   Genes: (unknown gene and WII_RS23310) or (WP_000213028.1 or WP_000526503.1)
   MetaNetX MNXR83571

27. Serine acetyltransferase (EC 2.3.1.30) (SERATi)
   Acetyl-CoA + L-serine => O-Acetyl-L-serine + CoA  (cytosol)
   Genes: 1169379.3.405_4.peg or 1169379.3.4081_1.peg
   MetaNetX MNXR4808

28. L-Serine Ammonia-Lyase Ec:4.3.1.17 (r0060)
   L-serine => Ammonium + Pyruvate  (cytosol)
   Genes: WP_000624298.1 or ((WII_RS04665 or WII_RS21355 or WII_RS23140) and (WII_RS21355 or WII_RS23140 or WII_RS04665))
   MetaNetX MNXR84190

Genes: WII_RS17700, WP_000153907.1, WP_001673479.1, WII_RS11085, WII_RS06205, WP_001286597.1, WII_RS01110, WII_RS21860, WP_001320425.1, 1169379.3.2746_5.peg, 1169379.3.2754_7.peg, 1169379.3.3444_18.peg, WP_000951213.1, WII_RS10515, 1169379.3.4496.peg, WII_RS18835, WII_RS22330, 1169379.3.4429.peg, WII_RS03995, 1169379.3.4503.peg, WII_RS15740, 1169379.3.4314_18.peg, WII_RS23310, WP_000213028.1, WP_000526503.1, WII_RS23675, WP_001130211.1, 1169379.3.405_4.peg, 1169379.3.4081_1.peg, WP_001295694.1, WII_RS17155, WII_RS05440, WP_001237796.1, WP_000624298.1, WII_RS04665, WII_RS21355, WII_RS23140